BP (cumbof/muODE): 2,5-xylenol and 3,5-xylenol degradation
Organism: an organism or community that the file does not name
3 reactions and 4 genes.

1. Phenylethylalcohol:NAD+ oxidoreductase, EC 1.1.1.1
   NAD + 2-phenylethanol <-> H+ + NADH + alpha-Tolualdehyde  (cytosol)
   Genes: ABXX02000001_1_194 or ABXX02000001_1_288
   KEGG R02611; MetaNetX MNXR95722

2. (R)-2-Methylmalate hydro-lyase, EC 4.2.1.35
   D-Citramalate <-> H2O + Citraconate  (cytosol)
   Genes: ABXX02000001_1_431 and ABXX02000001_1_432
   KEGG R03896; MetaNetX MNXR108509

3. 4-Hydroxyphenylethanol:NAD+ oxidoreductase, EC 1.1.1.1
   NAD + Tyrosol <-> H+ + NADH + 4-Hydroxyphenylacetaldehyde  (cytosol)
   Genes: ABXX02000001_1_194 or ABXX02000001_1_288
   KEGG R04304; MetaNetX MNXR108795

Genes: ABXX02000001_1_194, ABXX02000001_1_288, ABXX02000001_1_431, ABXX02000001_1_432